AGORA 1.03 Clostridium clariflavum DSM 19732: Pentose phosphate pathway
Organism: Clostridium clariflavum DSM 19732
15 reactions and 20 genes.

1. Deoxyribokinase, EC 2.7.1.15
   ATP + 2-deoxy-D-ribose -> 2-deoxy-D-ribose 5-phosphate(2-) + ADP + proton  (cytosol)
   Genes: g.27460.CDS.379 or g.27460.CDS.2478

2. 2-Deoxy-D-ribose-5-phosphate acetaldehyde-lyase
   2-deoxy-D-ribose 5-phosphate(2-) <-> acetaldehyde + Glyceraldehyde 3-phosphate  (cytosol)
   Genes: g.27460.CDS.13

3. Transaldolase, EC 2.2.1.2
   Glyceraldehyde 3-phosphate + Sedoheptulose 7-phosphate <-> D-Erythrose 4-phosphate + D-Fructose 6-phosphate  (cytosol)

4. Sedoheptulose 1,7-bisphosphate D-glyceraldehyde-3-phosphate-lyase, EC 4.1.2, 4.1.2.13
   Sedoheptulose 1,7-bisphosphate <-> Dihydroxyacetone phosphate + D-Erythrose 4-phosphate  (cytosol)
   Genes: g.27460.CDS.3846

5. Transketolase, EC 2.2.1.1
   D-Erythrose 4-phosphate + D-xylulose 5-phosphate(2-) <-> D-Fructose 6-phosphate + Glyceraldehyde 3-phosphate  (cytosol)
   Genes: 720554.3.peg.1067 or 720554.3.peg.1068 or 720554.3.peg.1325 or 720554.3.peg.1326 or 720554.3.peg.422 or 720554.3.peg.423

6. Transketolase, EC 2.2.1.1
   alpha-D-Ribose 5-phosphate + D-xylulose 5-phosphate(2-) <-> Glyceraldehyde 3-phosphate + Sedoheptulose 7-phosphate  (cytosol)
   Genes: 720554.3.peg.1067 or 720554.3.peg.1068 or 720554.3.peg.1325 or 720554.3.peg.1326 or 720554.3.peg.422 or 720554.3.peg.423

7. ATPSedoheptulose 7-phosphate 1-phosphotransferase, EC 2.7.1, 2.7.1.11
   ATP + Sedoheptulose 7-phosphate -> ADP + proton + Sedoheptulose 1,7-bisphosphate  (cytosol)
   Genes: g.27460.CDS.2519 or g.27460.CDS.3971 or g.27460.CDS.1490

8. 2-Deoxy-D-Ribose 1-Phosphate 1, 5-Phosphomutase Ec:5.4.2.7
   2-Deoxy-D-ribose 1-phosphate <-> 2-deoxy-D-ribose 5-phosphate(2-)  (cytosol)
   Genes: g.27460.CDS.1004

9. Phosphopentomutase, EC 5.4.2, 5.4.2.2, 5.4.2.7
   alpha-D-Ribose 1-phosphate <-> alpha-D-Ribose 5-phosphate  (cytosol)
   Genes: g.27460.CDS.1004

10. Phosphoribosylpyrophosphate Synthetase, EC 2.7.6.1
   ATP + alpha-D-Ribose 5-phosphate <-> AMP + proton + 5-Phospho-alpha-D-ribose 1-diphosphate  (cytosol)
   Genes: g.27460.CDS.30

11. Ribose-5-Phosphate Isomerase, EC 5.3.1.6
   alpha-D-Ribose 5-phosphate <-> D-ribulose 5-phosphate(2-)  (cytosol)
   Genes: 720554.3.peg.301

12. Ribulose 5-Phosphate 3-Epimerase, EC 5.1.3.1
   D-ribulose 5-phosphate(2-) <-> D-xylulose 5-phosphate(2-)  (cytosol)
   Genes: g.27460.CDS.2417 or g.27460.CDS.2209

13. Ribokinase, EC 2.7.1.15
   ATP + D-ribose -> ADP + proton + alpha-D-Ribose 5-phosphate  (cytosol)
   Genes: g.27460.CDS.2478 or g.27460.CDS.379

14. D-Ribulokinase
   ATP + D-ribulose -> ADP + proton + D-ribulose 5-phosphate(2-)  (cytosol)
   Genes: g.27460.CDS.2545 or g.27460.CDS.3546

15. L-ribulokinase (L-ribulose), EC 2.7.1.16
   ATP + L-Ribulose -> ADP + proton + L-Ribulose 5-phosphate  (cytosol)
   Genes: g.27460.CDS.2545

Genes: g.27460.CDS.379, g.27460.CDS.2478, g.27460.CDS.13, g.27460.CDS.3846, g.27460.CDS.2519, g.27460.CDS.3971, g.27460.CDS.1490, g.27460.CDS.1004, g.27460.CDS.30, g.27460.CDS.2545, g.27460.CDS.3546, g.27460.CDS.2417, g.27460.CDS.2209, 720554.3.peg.301, 720554.3.peg.1067, 720554.3.peg.1068, 720554.3.peg.1325, 720554.3.peg.1326, 720554.3.peg.422, 720554.3.peg.423